# O-Antigen nucleotide sugar biosynthesis - Helicobacter pylori UM032
KEGG pathway hpyr00541
Organism: Helicobacter pylori UM032 (Prokaryotes > Bacteria > Campylobacterota > Helicobacter)
Genes are placed on KEGG's reference pathway by orthology. The organism may not use every step.
Class: Metabolism > Glycan biosynthesis and metabolism

CMP-Pse5Ac7Ac biosynthesis, UDP-GlcNAc => CMP-Pse5Ac7Ac (module M01007, complete in this genome)
(1) UDP-N-acetyl-alpha-D-glucosamine => UDP-2-acetamido-2,6-dideoxy-beta-L-arabino-hexos-4-ulose. UDP-N-acetyl-alpha-D-glucosamine <=> UDP-2-acetamido-2,6-dideoxy-beta-L-arabino-hexos-4-ulose + H2O (R09697, EC 4.2.1.115). Catalysed by UDP-N-acetylglucosamine 4,6-dehydratase: K747_11220.
(2) UDP-2-acetamido-2,6-dideoxy-beta-L-arabino-hexos-4-ulose => UDP-4-amino-4,6-dideoxy-N-acetyl-beta-L-altrosamine. UDP-4-amino-4,6-dideoxy-N-acetyl-beta-L-altrosamine + 2-Oxoglutarate <=> UDP-2-acetamido-2,6-dideoxy-beta-L-arabino-hexos-4-ulose + L-Glutamate (R09825, EC 2.6.1.92). Catalysed by UDP-4-amino-4,6-dideoxy-L-N-acetyl-beta-L-altrosamine transaminase: K747_11805.
(3) UDP-4-amino-4,6-dideoxy-N-acetyl-beta-L-altrosamine => UDP-2,4-bis(acetamido)-2,4,6-trideoxy-beta-L-altropyranose. UDP-4-amino-4,6-dideoxy-N-acetyl-beta-L-altrosamine + Acetyl-CoA <=> UDP-2,4-bis(acetamido)-2,4,6-trideoxy-beta-L-altropyranose + CoA (R09842, EC 2.3.1.202). Catalysed by UDP-4-amino-4,6-dideoxy-N-acetyl-beta-L-altrosamine N-acetyltransferase: K747_10310.
(4) UDP-2,4-bis(acetamido)-2,4,6-trideoxy-beta-L-altropyranose => 2,4-Bis(acetamido)-2,4,6-trideoxy-beta-L-altropyranose. UDP-2,4-bis(acetamido)-2,4,6-trideoxy-beta-L-altropyranose + H2O <=> 2,4-Bis(acetamido)-2,4,6-trideoxy-beta-L-altropyranose + UDP (R09834, EC 3.6.1.57). Catalysed by UDP-2,4-diacetamido-2,4,6-trideoxy-beta-L-altropyranose hydrolase: K747_10305.
(5) 2,4-Bis(acetamido)-2,4,6-trideoxy-beta-L-altropyranose => Pseudaminic acid. 2,4-Bis(acetamido)-2,4,6-trideoxy-beta-L-altropyranose + Phosphoenolpyruvate + H2O <=> Pseudaminic acid + Orthophosphate (R09841, EC 2.5.1.97). Catalysed by pseudaminic acid synthase: K747_09550.
(6) Pseudaminic acid => CMP-pseudaminic acid. Pseudaminic acid + CTP <=> CMP-pseudaminic acid + Diphosphate (R09843, EC 2.7.7.81). Catalysed by pseudaminic acid cytidylyltransferase: K747_10300.

ADP-LDmanHep biosynthesis, sedoheptulose-7P => ADP-LDmanHep (module M00064, complete in this genome)
(1) Sedoheptulose 7-phosphate <=> D-glycero-beta-D-manno-Heptose 7-phosphate (R05645, EC 5.3.1.28). Catalysed by D-sedoheptulose 7-phosphate isomerase: K747_11150.
(2) D-glycero-beta-D-manno-Heptose 7-phosphate => D-glycero-beta-D-manno-Heptose 1,7-bisphosphate. ATP + D-glycero-beta-D-manno-Heptose 7-phosphate <=> ADP + D-glycero-beta-D-manno-Heptose 1,7-bisphosphate (R05646, EC 2.7.1.167). Catalysed by D-beta-D-heptose 7-phosphate kinase / D-beta-D-heptose 1-phosphate adenosyltransferase: K747_11145.
(3) D-glycero-beta-D-manno-Heptose 1,7-bisphosphate => D-glycero-beta-D-manno-Heptose 1-phosphate. D-glycero-beta-D-manno-Heptose 1,7-bisphosphate + H2O <=> D-glycero-beta-D-manno-Heptose 1-phosphate + Orthophosphate (R05647, EC 3.1.3.82). Catalysed by D-glycero-D-manno-heptose 1,7-bisphosphate phosphatase: K747_11135.
(4) D-glycero-beta-D-manno-Heptose 1-phosphate => ADP-D-glycero-beta-D-manno-heptose. ATP + D-glycero-beta-D-manno-Heptose 1-phosphate <=> Diphosphate + ADP-D-glycero-beta-D-manno-heptose (R05644, EC 2.7.7.70). Catalysed by D-beta-D-heptose 7-phosphate kinase / D-beta-D-heptose 1-phosphate adenosyltransferase: K747_11145.
(5) ADP-D-glycero-beta-D-manno-heptose <=> ADP-L-glycero-beta-D-manno-heptose (R05176, EC 5.1.3.20). Catalysed by ADP-L-glycero-D-manno-heptose 6-epimerase: K747_11140.

CMP-KDO biosynthesis, ribulose-5P => CMP-KDO (module M00063, complete in this genome)
(1) D-Ribulose 5-phosphate <=> D-Arabinose 5-phosphate. D-Arabinose 5-phosphate <=> D-Ribulose 5-phosphate (R01530, EC 5.3.1.13). Catalysed by arabinose-5-phosphate isomerase: K747_04060.
(2) D-Arabinose 5-phosphate => 3-Deoxy-D-manno-octulosonate 8-phosphate. 3-Deoxy-D-manno-octulosonate 8-phosphate + Orthophosphate <=> Phosphoenolpyruvate + D-Arabinose 5-phosphate + H2O (R03254, EC 2.5.1.55). Catalysed by 2-dehydro-3-deoxyphosphooctonate aldolase (KDO 8-P synthase): K747_08520.
(3) 3-Deoxy-D-manno-octulosonate 8-phosphate => 3-Deoxy-D-manno-octulosonate. 3-Deoxy-D-manno-octulosonate 8-phosphate + H2O <=> 3-Deoxy-D-manno-octulosonate + Orthophosphate (R03350, EC 3.1.3.45). Catalysed by 3-deoxy-D-manno-octulosonate 8-phosphate phosphatase (KDO 8-P phosphatase): K747_08420.
(4) 3-Deoxy-D-manno-octulosonate => CMP-3-deoxy-D-manno-octulosonate. CTP + 3-Deoxy-D-manno-octulosonate <=> Diphosphate + CMP-3-deoxy-D-manno-octulosonate (R03351, EC 2.7.7.38). Catalysed by 3-deoxy-manno-octulosonate cytidylyltransferase (CMP-KDO synthetase): K747_09820.

GDP-L-Fuc biosynthesis, GDP-Man => GDP-L-Fuc (module M01016, complete in this genome)
(1) GDP-mannose => GDP-4-dehydro-6-deoxy-D-mannose. GDP-mannose <=> GDP-4-dehydro-6-deoxy-D-mannose + H2O (R00888, EC 4.2.1.47). Catalysed by GDPmannose 4,6-dehydratase: K747_04280.
(2) GDP-4-dehydro-6-deoxy-D-mannose => GDP-L-fucose. GDP-L-fucose + NADP+ <=> GDP-4-dehydro-6-deoxy-D-mannose + NADPH + H+ (R05692, EC 1.1.1.271). Catalysed by GDP-L-fucose synthase: K747_12760.

GDP-DDmanHep biosynthesis, sedoheptulose-7P => GDP-DDmanHep (module M01028, partly present)
(1) Sedoheptulose 7-phosphate <=> D-glycero-alpha-D-manno-Heptose 7-phosphate (R09769, EC 5.3.1.28). Catalysed by D-sedoheptulose 7-phosphate isomerase: K747_11150.
(2) D-glycero-alpha-D-manno-Heptose 7-phosphate => D-glycero-alpha-D-manno-Heptose 1,7-bisphosphate. Reaction R09770. No gene is listed for this step.
(3) D-glycero-alpha-D-manno-Heptose 1,7-bisphosphate => D-glycero-alpha-D-manno-Heptose 1-phosphate. D-glycero-alpha-D-manno-Heptose 1,7-bisphosphate + H2O <=> D-glycero-alpha-D-manno-Heptose 1-phosphate + Orthophosphate (R09771, EC 3.1.3.83). Catalysed by D-glycero-D-manno-heptose 1,7-bisphosphate phosphatase: K747_11135.
(4) D-glycero-alpha-D-manno-Heptose 1-phosphate => GDP-D-glycero-alpha-D-manno-heptose. Reaction R09772. No gene is listed for this step.

Further reactions
UDP-N-acetyl-2-amino-2-deoxy-D-glucuronate => UDP-2-acetamido-2-deoxy-alpha-D-ribo-hex-3-uluronate. UDP-N-acetyl-2-amino-2-deoxy-D-glucuronate + NAD+ <=> UDP-2-acetamido-2-deoxy-alpha-D-ribo-hex-3-uluronate + NADH + H+ (R10140, EC 1.1.1.335). Catalysed by UDP-N-acetyl-2-amino-2-deoxyglucuronate dehydrogenase: K747_07485.
D-Mannose 1-phosphate <=> GDP-mannose. GTP + D-Mannose 1-phosphate <=> Diphosphate + GDP-mannose (R00885, EC 2.7.7.13). Catalysed by mannose-1-phosphate guanylyltransferase: K747_04275.
D-Glucose 1-phosphate <=> UDP-glucose. UTP + D-Glucose 1-phosphate <=> Diphosphate + UDP-glucose (R00289, EC 2.7.7.9). Catalysed by UTP--glucose-1-phosphate uridylyltransferase: K747_07315.
N-Acetyl-alpha-D-glucosamine 1-phosphate => UDP-N-acetyl-alpha-D-glucosamine. UTP + N-Acetyl-alpha-D-glucosamine 1-phosphate <=> Diphosphate + UDP-N-acetyl-alpha-D-glucosamine (R00416, EC 2.7.7.23). Catalysed by bifunctional UDP-N-acetylglucosamine pyrophosphorylase / glucosamine-1-phosphate N-acetyltransferase: glmU (K747_11570).

Modules complete in this genome
CMP-KDO biosynthesis, ribulose-5P => CMP-KDO (M00063)
ADP-LDmanHep biosynthesis, sedoheptulose-7P => ADP-LDmanHep (M00064)
GDP-L-Fuc biosynthesis, GDP-Man => GDP-L-Fuc (M01016)
CMP-Pse5Ac7Ac biosynthesis, UDP-GlcNAc => CMP-Pse5Ac7Ac (M01007)
